Lactobacillus hordei DSM 19519 (Tjmoutinho/Lactobacillus): Peptidoglycan biosynthesis
Organism: Liquorilactobacillus hordei DSM 19519
7 reactions and 5 genes.
The model file names no subsystems; reactions are grouped by the subsystem or pathway that their identifiers have in BiGG, VMH, KEGG or MetaCyc, so a group may be only a fragment of its pathway.

- ATP + L-Lysine + UDP-N-acetylmuramoyl-L-alanyl-D-glutamate ⇌ ADP + Phosphate + H+ + UDP-N-acetylmuramoyl-L-alanyl-D-glutamyl-L-lysine in the cytosol. UDP-N-acetylmuramoyl-L-alanyl-D-glutamate:L-lysine gamma-ligase (ADP-forming) (EC 6.3.2.7), encoded by 1423759_._3_._peg_._1768.
- H2O + Bactoprenyl diphosphate → Phosphate + 2 H+ + Undecaprenylphosphate in the cytosol. Undecaprenyl-diphosphate phosphohydrolase (EC 3.6.1.27), encoded by 1423759_._3_._peg_._432.
- Undecaprenylphosphate + UDPMurAc(oyl-L-Ala-D-gamma-Glu-L-Lys-D-Ala-D-Ala) ⇌ UMP + MurAc(oyl-L-Ala-D-gamma-Glu-L-Lys-D-Ala-D-Ala)-diphospho- undecaprenol in the cytosol. UDPMurAc(oyl-L-Ala-D-gamma-Glu-L-Lys-D-Ala-D-Ala):undecaprenyl-phosphate phospho-N-acetylmuramoyl-pentapeptide-transferase (EC 2.7.8.13), encoded by 1423759_._3_._peg_._1720.
- Undecaprenylphosphate + UDP-N-acetylmuramoyl-L-alanyl-D-glutamyl-6-carboxy-L-lysyl-D-alanyl- D-alanine ⇌ UMP + Undecaprenyl-diphospho-N-acetylmuramoyl-L-alanyl-D-glutamyl-meso-2-6-diaminopimeloyl-D-alanyl-D-alanine in the cytosol. UDP-N-acetylmuramoyl-L-alanyl-gamma-D-glutamyl-meso-2,6-diaminopimeloyl-D-alanyl-D-alanine:undecaprenyl-phosphate phospho-N-acetylmuramoyl-pentapeptide-transferase (EC 2.7.8.13), encoded by 1423759_._3_._peg_._1720.
- UDP-N-acetylglucosamine + Undecaprenyl-diphospho-N-acetylmuramoyl-L-alanyl-D-glutamyl-meso-2-6-diaminopimeloyl-D-alanyl-D-alanine ⇌ UDP + Undecaprenyl-diphospho-N-acetylmuramoyl--N-acetylglucosamine-L-ala-D-glu-meso-2-6-diaminopimeloyl-D-ala-D-ala in the cytosol. UDP-N-acetyl-D-glucosamine:undecaprenyl-diphospho-N-acetylmuramoyl-L-alanyl-gamma-D-glutamyl-meso-2,6-diaminopimeloyl-D-alanyl-D-alanine 4-beta-N-acetylglucosaminlytransferase (EC 2.4.1.227), encoded by 1423759_._3_._peg_._1718.
- UDP-N-acetylglucosamine + MurAc(oyl-L-Ala-D-gamma-Glu-L-Lys-D-Ala-D-Ala)-diphospho- undecaprenol ⇌ UDP + Undecaprenyl-diphospho-N-acetylmuramoyl-(N-acetylglucosamine)-L-alanyl-gamma-D-glutamyl-L-lysyl-D-alanyl-D-alanine in the cytosol. UDP-N-acetyl-D-glucosamine:N-acetyl-alpha-D-muramyl(oyl-L-Ala-gamma-D-Glu-L-Lys-D-Ala-D-Ala)-diphosphoundecaprenol 4-beta-N-acetylglucosaminlytransferase (EC 2.4.1.227), encoded by 1423759_._3_._peg_._1718.
- ATP + NH3 + Undecaprenyl-diphospho-N-acetylmuramoyl-(N-acetylglucosamine)-L-alanyl-gamma-D-glutamyl-L-lysyl-D-alanyl-D-alanine → ADP + Phosphate + H+ + Undecaprenyl-diphospho-N-acetylmuramoyl-(N-acetylglucosamine)-L-alanyl-D-isoglutaminyl-L-lysyl-D-alanyl-D-alanine in the cytosol. Undecaprenyl-diphospho-N-acetylmuramoyl-(N-acetylglucosamine)-L-alanyl-gamma-D-glutamyl-L-lysyl-D-alanyl-D-alanine:ammonia ligase (ADP-forming) (EC 6.3.5.-), encoded by 1423759_._3_._peg_._1759.